Pyruvate metabolism in Leptospira borgpetersenii serovar Hardjo-bovis (strain L550)
Subsystem of Path2Models BMID000000140936, a genome-scale metabolic model of Leptospira borgpetersenii serovar Hardjo-bovis (strain L550). It holds 27 reactions and 29 genes.
The model assigns no subsystems; reactions are grouped by the KEGG pathway of their KEGG reaction, so a group may be only a fragment of its pathway. Arrows are two-way because the pipeline did not curate directions.

reaction | equation | compartment | EC | gene rule | PMID
MNXR341_i: Acetyl-CoA:acetyl-CoA C-acetyltransferase | CoA + acetoacetyl-CoA(4-) ⇌ 2 acetyl-CoA(4-) | intracellular | 2.3.1.16, 2.3.1.9 | LBL_0162 or LBL_0209 or LBL_2507 | -
MNXR15075_i: acetyl-CoA:enzyme N6-(dihydrolipoyl)lysine S-acetyltransferase | dihydrolipoylprotein + acetyl-CoA(4-) ⇌ CoA + [Dihydrolipoyllysine-residue acetyltransferase] S-acetyldihydrolipoyllysine | intracellular | 2.3.1.12 | LBL_1316 or LBL_1013 or LBL_1317 or LBL_1318 or LBL_1389 or LBL_2121 | -
MNXR59470_i: R03270 | H(+) + [Dihydrolipoyllysine-residue acetyltransferase] S-acetyldihydrolipoyllysine + Thiamine diphosphate ⇌ 2-Hydroxyethyl-ThPP + Enzyme N6-(lipoyl)lysine | intracellular | 1.2.4.1 | LBL_1317 or LBL_1318 or LBL_1013 or LBL_1316 or LBL_1389 or LBL_2121 | -
MNXR59103_i: pyruvate:thiamin diphosphate acetaldehydetransferase (decarboxylating) | H(+) + H(+) + pyruvate + Thiamine diphosphate ⇌ CO(2) + 2-Hydroxyethyl-ThPP | intracellular | 1.2.4.1, 2.2.1.6, 4.1.1.1 | LBL_1317 or LBL_1318 or LBL_1133 or LBL_1134 or LBL_1013 or LBL_1316 or LBL_1389 or LBL_2121 | -
MNXR4383_i: ATP:oxaloacetate carboxy-lyase (transphosphorylating;phosphoenolpyruvate-forming) | CO(2) + ADP + phosphoenolpyruvate ⇌ ATP + oxaloacetate | intracellular | 4.1.1.49 | LBL_0282 | -
MNXR3464_i: (S)-malate:NAD+ oxidoreductase | H(+) + NADH(2-) + oxaloacetate ⇌ NAD(+) + (S)-malate | intracellular | 1.1.1.299, 1.1.1.37, 1.1.1.38 | LBL_1410 | -
MNXR2338_i: (S)-malate hydro-lyase (fumarate-forming) | H2O + fumarate(2-) ⇌ (S)-malate | intracellular | 4.2.1.2 | LBL_2930 | -
MNXR3468_i: (S)-malate:NADP+ oxidoreductase | H(+) + oxaloacetate + NADPH ⇌ NADP(+) + (S)-malate | intracellular | 1.1.1.299, 1.1.1.82 | LBL_1410 | -
MNXR658_i: Acetaldehyde:NADP+ oxidoreductase | H2O + NADP(+) + acetaldehyde ⇌ 2 H(+) + acetate + NADPH | intracellular | 1.2.1.3, 1.2.1.4, 1.2.1.5 | LBL_2614 | -
MNXR657_i: Acetaldehyde:NAD+ oxidoreductase | H2O + acetaldehyde + NAD(+) ⇌ 2 H(+) + NADH(2-) + acetate | intracellular | 1.17.1.4, 1.2.1.18, 1.2.1.19, 1.2.1.21, 1.2.1.22, 1.2.1.24, 1.2.1.28, 1.2.1.3, 1.2.1.31, 1.2.1.32, 1.2.1.36, 1.2.1.39, 1.2.1.41, 1.2.1.46, 1.2.1.47, 1.2.1.48, 1.2.1.5, 1.2.1.69, 1.2.1.8, 1.5.1.12 | LBL_2614 | -
MNXR56306_i: ATP:acetate adenylyltransferase | H(+) + acetate + ATP ⇌ diphosphate(3-) + acetyl AMP | intracellular | 6.2.1.1 | LBL_0125 | -
MNXR56276_i: acetyl adenylate:CoA acetyltransferase | H(+) + AMP + acetyl-CoA(4-) ⇌ CoA + acetyl AMP | intracellular | 6.2.1.1 | LBL_0125 | -
MNXR461_i: Acetyl phosphate phosphohydrolase | H2O + acetyl phosphate(2-) ⇌ H(+) + acetate + phosphate | intracellular | 3.6.1.7 | LBL_2661 | -
MNXR9724_i: Acetate:CoA ligase (ADP-forming) | CoA + acetate + ATP ⇌ acetyl-CoA(4-) + ADP + phosphate | intracellular | 6.2.1.13 | LBL_0125 | -
MNXR3135_i: acetyl-CoA:3-methyl-2-oxobutanoate C-acetyltransferase (thioester-hydrolysing, carboxymethyl-forming) | H2O + acetyl-CoA(4-) + 3-methyl-2-oxobutanoate ⇌ H(+) + CoA + (2S)-2-isopropylmalate(2-) | intracellular | 2.3.3.13, 4.1.3.12 | LBL_0786 or LBL_1587 | -
MNXR4175_i: Acetyl-CoA:formate C-acetyltransferase | CoA + pyruvate ⇌ acetyl-CoA(4-) + formate | intracellular | 1.97.1.4, 2.3.1.54 | LBL_1013 or LBL_1316 or LBL_1317 or LBL_1318 or LBL_1389 or LBL_2121 | -
MNXR56605_i: pyruvate:ferredoxin 2-oxidoreductase (CoA-acetylating) | H(+) + CO(2) + reduced ferredoxin + acetyl-CoA(4-) ⇌ CoA + oxidized ferredoxin + pyruvate | intracellular | 1.2.7.-, 1.2.7.1 | LBL_1013 or LBL_1316 or LBL_1317 or LBL_1318 or LBL_1389 or LBL_2121 | -
MNXR4545_i: ATP:pyruvate 2-O-phosphotransferase | pyruvate + ATP ⇌ H(+) + ADP + phosphoenolpyruvate | intracellular | 2.7.1.40 | LBL_0819 or LBL_4267 or LBL_0180 | -
MNXR15015_i: NTP:pyruvate O2-phosphotransferase | pyruvate + ribonucleoside triphosphate ⇌ ribonucleoside diphosphate + phosphoenolpyruvate | intracellular | 2.7.1.40 | LBL_0819 or LBL_4267 | -
MNXR4381_i: phosphate:oxaloacetate carboxy-lyase (adding phosphate;phosphoenolpyruvate-forming) | H(+) + oxaloacetate + phosphate ⇌ CO(2) + H2O + phosphoenolpyruvate | intracellular | 4.1.1.31 | LBL_0282 | -
MNXR55831_i: GTP:oxaloacetate carboxy-lyase (adding GTP;phosphoenolpyruvate-forming) | H(+) + oxaloacetate + GTP ⇌ CO(2) + GDP(2-) + phosphoenolpyruvate | intracellular | 4.1.1.32 | LBL_0282 | -
MNXR57656_i: ITP:oxaloacetate carboxy-lyase (adding ITP; phosphoenolpyruvate-forming) | H(+) + CO(2) + phosphoenolpyruvate + IDP ⇌ ITP(3-) + oxaloacetate | intracellular | 4.1.1.32, 4.1.1.49 | LBL_0282 | -
MNXR4414_i: ATP:pyruvate,water phosphotransferase | H2O + pyruvate + ATP ⇌ 2 H(+) + AMP + phosphoenolpyruvate + phosphate | intracellular | 2.7.9.2 | LBL_0819 or LBL_4267 | -
MNXR60456_i: enzyme N6-(dihydrolipoyl)lysine:NAD+ oxidoreductase | H(+) + NADH(2-) + Enzyme N6-(lipoyl)lysine ⇌ dihydrolipoylprotein + NAD(+) | intracellular | 1.8.1.4 | LBL_1013 or LBL_1389 or LBL_2121 or LBL_2120 or LBL_2122 or LBL_1316 or LBL_1317 or LBL_1318 | -
MNXR3231_i: (R)-S-Lactoylglutathione methylglyoxal-lyase (isomerizing) | methylglyoxal + glutathione ⇌ (R)-S-lactoylglutathionate(1-) | intracellular | 4.4.1.5 | LBL_2184 | -
MNXR2772_i: (R)-S-Lactoylglutathione hydrolase | H(+) + (R)-lactate + glutathione ⇌ (R)-S-lactoylglutathionate(1-) + H2O | intracellular | 3.1.2.6 | LBL_1390 | -
MNXR35686_i: Succinate:ubiquinone oxidoreductase | succinate(2-) + Ubiquinone ⇌ Ubiquinol + fumarate(2-) | intracellular | 1.3.5.1 | LBL_1727 or LBL_1728 or LBL_1729 | -